Transport in Streptococcus macedonicus
Subsystem of 59310.0 (lanl/friendlyNets), a genome-scale metabolic model of Streptococcus macedonicus. It holds 78 reactions and 98 genes.
The model file names no subsystems; reactions are grouped by the subsystem or pathway that their identifiers have in BiGG, VMH, KEGG or MetaCyc, so a group may be only a fragment of its pathway.

reaction | equation | compartment | EC | gene rule | PMID
rxn05614_c0: L-methionine R-oxide transport via ABC system | L-methionine R-oxide [extracellular space] + H2O [cytosol] + ATP [cytosol] → L-methionine R-oxide [cytosol] + ADP [cytosol] + Phosphate [cytosol] + H+ [cytosol] | several | - | PY824_RS09275 [WP_014295178.1] and PY824_RS09290 [WP_044563107.1] | -
rxn10344_c0: Lead (Pb+2) ABC transporter | Pb [cytosol] + H2O [cytosol] + ATP [cytosol] → Pb [extracellular space] + ADP [cytosol] + Phosphate [cytosol] + H+ [cytosol] | several | - | WP_269441570.1 or PY824_RS02280 [WP_014294020.1] or WP_214301982.1 or WP_252535103.1 or WP_265644264.1 | -
rxn05647_c0: salicin transport via PEP:Pyr PTS | Phosphoenolpyruvate [cytosol] + Salicin [extracellular space] ⇌ Salicin-6P [cytosol] + Pyruvate [cytosol] | several | - | ptsP [WP_039670613.1] and (WP_081831484.1 or WP_265644210.1) | -
rxn05569_c0: D-glucosamine transport via PEP:Pyr PTS | GLUM [extracellular space] + Phosphoenolpyruvate [cytosol] ⇌ D-Glucosamine phosphate [cytosol] + Pyruvate [cytosol] | several | - | ptsP [WP_039670613.1] | -
rxn05560_c0: D-fructose transport via PEP:Pyr PTS | D-Fructose [extracellular space] + Phosphoenolpyruvate [cytosol] ⇌ D-fructose-1-phosphate [cytosol] + Pyruvate [cytosol] | several | - | PY824_RS06620 [WP_014294737.1] or ptsP [WP_039670613.1] or PY824_RS06620 [WP_014294737.1] or PY824_RS06620 [WP_014294737.1] | -
rxn05617_c0: mannitol transport via PEP:Pyr PTS | D-Mannitol [extracellular space] + Phosphoenolpyruvate [cytosol] ⇌ D-mannitol-1-phosphate [cytosol] + Pyruvate [cytosol] | several | - | ptsP [WP_039670613.1] | -
rxn05607_c0: maltose transport via PEP:Pyr PTS | Maltose [extracellular space] + Phosphoenolpyruvate [cytosol] ⇌ maltose-6-phosphate [cytosol] + Pyruvate [cytosol] | several | - | ptsP [WP_039670613.1] or WP_265644049.1 or WP_265644049.1 or WP_265644049.1 | -
rxn05655_c0: sucrose transport via PEP:Pyr PTS | Sucrose [extracellular space] + Phosphoenolpyruvate [cytosol] ⇌ 6-Phosphosucrose [cytosol] + Pyruvate [cytosol] | several | - | ptsP [WP_039670613.1] or WP_265644004.1 or WP_265644004.1 or WP_265644004.1 | -
rxn05567_c0: Galactitol transport via PEP:Pyr PTS | Dulcose [extracellular space] + Phosphoenolpyruvate [cytosol] ⇌ Galactitol 1-phosphate [cytosol] + Pyruvate [cytosol] | several | - | ptsP [WP_039670613.1] | -
rxn05485_c0: N-Acetyl-D-glucosamine transport via PEP:Pyr PTS | N-Acetyl-D-glucosamine [extracellular space] + Phosphoenolpyruvate [cytosol] ⇌ Pyruvate [cytosol] + N-Acetyl-D-glucosamine 6-phosphate [cytosol] | several | - | ptsP [WP_039670613.1] | -
rxn05501_c0: arbutin transport via PEP:Pyr PTS | Ursin [extracellular space] + Phosphoenolpyruvate [cytosol] ⇌ Arbutin-6P [cytosol] + Pyruvate [cytosol] | several | - | ptsP [WP_039670613.1] and (WP_081831484.1 or WP_265644210.1) | -
rxn10865_c0: Lactose transport via PEP:Pyr PTS | LACT [extracellular space] + Phosphoenolpyruvate [cytosol] ⇌ Lactose-6-phosphate [cytosol] + Pyruvate [cytosol] | several | - | PY824_RS06185 [WP_014294663.1] or WP_006531657.1 or WP_014293860.1 or WP_269441517.1 or WP_014293860.1 or WP_269441517.1 | -
rxn08535_c0: Fructose transport via PEP:Pyr PTS (f6p generating) (periplasm) | Phosphoenolpyruvate [cytosol] + D-Fructose [extracellular space] ⇌ Pyruvate [cytosol] + D-fructose-6-phosphate [cytosol] | several | - | WP_014293795.1 or WP_014293797.1 or WP_014293796.1 or WP_014293794.1 | -
rxn09242_c0: D-sorbitol transport via PEP:Pyr PTS (periplasm) | Sorbitol [extracellular space] + Phosphoenolpyruvate [cytosol] ⇌ Sorbitol 6-phosphate [cytosol] + Pyruvate [cytosol] | several | - | ptsP [WP_039670613.1] | -
rxn05610_c0: D-mannose transport via PEP:Pyr PTS | D-Mannose [extracellular space] + Phosphoenolpyruvate [cytosol] ⇌ D-mannose-6-phosphate [cytosol] + Pyruvate [cytosol] | several | - | WP_014293795.1 or PY824_RS02120 [WP_058621886.1] or WP_014293797.1 or WP_014293796.1 or PY824_RS02125 [WP_039670481.1] or WP_058621885.1 or WP_058621885.1 or WP_014293794.1 or ptsP [WP_039670613.1] | -
rxn05226_c0: D-glucose transport via PEP:Pyr PTS | D-Glucose [extracellular space] + Phosphoenolpyruvate [cytosol] ⇌ Pyruvate [cytosol] + D-glucose-6-phosphate [cytosol] | several | - | WP_265644049.1 or ptsP [WP_039670613.1] or WP_265644049.1 or WP_265644049.1 or PY824_RS03965 [WP_014294263.1] | -
rxn02005_c0: trehalose transport via PEP:Pyr PTS | TRHL [extracellular space] + Phosphoenolpyruvate [cytosol] ⇌ Trehalose 6-phosphate [cytosol] + Pyruvate [cytosol] | several | - | ptsP [WP_039670613.1] | -
rxn11342_c0: rxn11342 | Galactose [extracellular space] + Phosphoenolpyruvate [cytosol] ⇌ Pyruvate [cytosol] + 6-Phospho-D-galactose [cytosol] | several | - | WP_020916062.1 or WP_009853318.1 or WP_009853317.1 | -
rxn05518_c0: cellobiose transport via PEP:Pyr PTS | CELB [extracellular space] + Phosphoenolpyruvate [cytosol] ⇌ Pyruvate [cytosol] + cellobiose 6-phoshate [cytosol] | several | - | WP_223246237.1 | -
rxn05516_c0: Cadmium-translocating P-type ATPase | Cd2+ [cytosol] + H2O [cytosol] + ATP [cytosol] → Cd2+ [extracellular space] + ADP [cytosol] + Phosphate [cytosol] + H+ [cytosol] | several | 3.6.3.3, 3.6.3.46, 3.A.3.-.- | WP_269441570.1 or PY824_RS02280 [WP_014294020.1] or WP_214301982.1 or WP_252535103.1 or WP_265644264.1 | -
rxn05161_c0: nonpolar-amino-acid-transporting ATPase | L-Leucine [extracellular space] + H2O [cytosol] + ATP [cytosol] → L-Leucine [cytosol] + ADP [cytosol] + Phosphate [cytosol] + H+ [cytosol] | several | 3.6.3.22 | PY824_RS08850 [WP_014295094.1] or WP_093529055.1 or PY824_RS08835 [WP_014295091.1] or WP_265643979.1 or WP_265643980.1 | -
rxn05466_c0: Ammonia transport via diffusion | NH3 [extracellular space] ⇌ NH3 [cytosol] | several | - | WP_265643981.1 | -
rxn05595_c0: potassium irreversible transport via proton symporter | H+ [extracellular space] + K+ [extracellular space] ⇌ K+ [cytosol] + H+ [cytosol] | several | 2.A.37.-.- | trkA [WP_039671152.1] or WP_099412144.1 | -
rxn05145_c0: phosphate-transporting ATPase | Phosphate [extracellular space] + H2O [cytosol] + ATP [cytosol] → ADP [cytosol] + 2 Phosphate [cytosol] + H+ [cytosol] | several | 3.6.3.27, 3.A.1.7.-, 7.3.2.1 | WP_265643943.1 or pstB [WP_039670836.1] or pstB [WP_039670837.1] or WP_039670758.1 or PY824_RS04725 [WP_014294397.1] or WP_265659311.1 or WP_014294126.1 or PY824_RS05545 [WP_014294541.1] or PY824_RS02365 [WP_014294035.1] or pstA [WP_039671215.1] or WP_265644140.1 or pstC [WP_014295269.1] or WP_195184807.1 or WP_195184808.1 or WP_265643942.1 | -
rxn05219_c0: nonpolar-amino-acid-transporting ATPase | L-Methionine [extracellular space] + H2O [cytosol] + ATP [cytosol] → ADP [cytosol] + Phosphate [cytosol] + L-Methionine [cytosol] + H+ [cytosol] | several | 3.6.3.22 | PY824_RS09280 [WP_014295179.1] or (PY824_RS09275 [WP_014295178.1] and PY824_RS09290 [WP_044563107.1]) | -
rxn05211_c0: Transport of citrate, extracellular | Citrate [extracellular space] + H+ [extracellular space] ⇌ Citrate [cytosol] + H+ [cytosol] | several | 2.A.1.6.- | WP_265644173.1 | -
rxn05150_c0: zinc transport via ABC system | Zn2+ [extracellular space] + H2O [cytosol] + ATP [cytosol] → Zn2+ [cytosol] + ADP [cytosol] + Phosphate [cytosol] + H+ [cytosol] | several | 3.A.1.15.-, 7.2.2.s | PY824_RS00780 [WP_014293757.1] or WP_265644117.1 or PY824_RS00775 [WP_014293756.1] | -
rxn05175_c0: spermidine transport via ABC system | Spermidine [extracellular space] + H2O [cytosol] + ATP [cytosol] → Spermidine [cytosol] + ADP [cytosol] + Phosphate [cytosol] + H+ [cytosol] | several | 3.6.3.31 | WP_014294636.1 or WP_014294638.1 or WP_265643951.1 or PY824_RS06055 [WP_014294637.1] | -
rxn05188_c0: ferrichrome transport via ABC system | Ferrichrome [extracellular space] + H2O [cytosol] + ATP [cytosol] → Ferrichrome [cytosol] + ADP [cytosol] + Phosphate [cytosol] + H+ [cytosol] | several | - | PY824_RS08925 [WP_014295108.1] | -
rxn05183_c0: D-methionine transport via ABC system | D-Methionine [extracellular space] + H2O [cytosol] + ATP [cytosol] → D-Methionine [cytosol] + ADP [cytosol] + Phosphate [cytosol] + H+ [cytosol] | several | 7.4.2.j | PY824_RS09275 [WP_014295178.1] and PY824_RS09290 [WP_044563107.1] | -
rxn05193_c0: Butyro-betaine ABC transport | Butyro-betaine [extracellular space] + H2O [cytosol] + ATP [cytosol] → Butyro-betaine [cytosol] + ADP [cytosol] + Phosphate [cytosol] + H+ [cytosol] | several | - | WP_052306977.1 | -
rxn12848_c0: Gly-Cys ABC transporters | Gly-Cys [extracellular space] + H2O [cytosol] + ATP [cytosol] → ADP [cytosol] + Phosphate [cytosol] + H+ [cytosol] + Gly-Cys [cytosol] | several | 3.A.1.5.- | PY824_RS01990 [WP_014293978.1] or PY824_RS01995 [WP_014293979.1] | -
rxn05163_c0: putrescine transport via ABC system | Putrescine [extracellular space] + H2O [cytosol] + ATP [cytosol] → Putrescine [cytosol] + ADP [cytosol] + Phosphate [cytosol] + H+ [cytosol] | several | 3.6.3.31 | WP_014294636.1 or WP_014294638.1 or WP_265643951.1 or PY824_RS06055 [WP_014294637.1] | -
rxn05202_c0: Xanthine ion-coupled transport | XAN [extracellular space] + H+ [extracellular space] ⇌ XAN [cytosol] + H+ [cytosol] | several | 2.A.40.-.- | WP_265644042.1 | -
rxn05645_c0: riboflavin transport in via proton symport | Riboflavin [extracellular space] + H+ [extracellular space] ⇌ H+ [cytosol] + Riboflavin [cytosol] | several | - | WP_099412142.1 | -
rxn05237_c0: ATP phosphohydrolase (polar-amino-acid-importing) | L-Cysteine [extracellular space] + H2O [cytosol] + ATP [cytosol] → ADP [cytosol] + Phosphate [cytosol] + H+ [cytosol] + L-Cysteine [cytosol] | several | 3.6.3.21 | PY824_RS02420 [WP_014294046.1] or PY824_RS02415 [WP_014294045.1] or PY824_RS09305 [WP_014295184.1] or PY824_RS09295 [WP_014295182.1] or PY824_RS02425 [WP_014294047.1] | -
rxn08475_c0: iron (II) transport via diffusion (extracellular to periplasm) | Fe2+ [cytosol] ⇌ Fe2+ [extracellular space] | several | - | WP_265644132.1 | -
rxn05170_c0: Maltose-ABC transport | H2O [cytosol] + ATP [cytosol] + Maltose [extracellular space] → ADP [cytosol] + Phosphate [cytosol] + H+ [cytosol] + Maltose [cytosol] | several | 3.6.3.18, 3.6.3.19, 3.A.1.1.- | WP_099412257.1 or PY824_RS07075 [WP_014294816.1] or PY824_RS07065 [WP_014294814.1] or PY824_RS07070 [WP_014294815.1] | -
rxn05181_c0: Glycine betaine transport via ABC system | BET [extracellular space] + H2O [cytosol] + ATP [cytosol] → BET [cytosol] + ADP [cytosol] + Phosphate [cytosol] + H+ [cytosol] | several | 3.A.1.12.- | WP_052306977.1 | -
rxn05209_c0: Proton sodium antiport | Na+ [extracellular space] + H+ [cytosol] ⇌ Na+ [cytosol] + H+ [extracellular space] | several | - | WP_081498585.1 or WP_081498585.1 | -
rxn05618_c0: manganese transport in via proton symport | Mn2+ [extracellular space] + H+ [extracellular space] → Mn2+ [cytosol] + H+ [cytosol] | several | 2.A.55.-.- | WP_265643811.1 | -
rxn08241_c0: cobalt (Co+2) transport via diffusion (extracellular to periplasm) | Co2+ [cytosol] ⇌ Co2+ [extracellular space] | several | - | WP_269441529.1 or WP_265644059.1 or PY824_RS10670 [WP_014295395.1] | -
rxn05504_c0: arsenobetaine transport in via ABC system | ARSENOBETAINE [extracellular space] + H2O [cytosol] + ATP [cytosol] → ARSENOBETAINE [cytosol] + ADP [cytosol] + Phosphate [cytosol] + H+ [cytosol] | several | - | WP_052306977.1 | -
rxn05613_c0: L-methionine S-oxide transport via ABC system | L-Methionine S-oxide [extracellular space] + H2O [cytosol] + ATP [cytosol] → ADP [cytosol] + Phosphate [cytosol] + H+ [cytosol] + L-Methionine S-oxide [cytosol] | several | - | PY824_RS09275 [WP_014295178.1] and PY824_RS09290 [WP_044563107.1] | -
rxn08715_c0: Mercury (Hg+2) ABC transporter (periplasm) | Hg2+ [cytosol] + H2O [cytosol] + ATP [cytosol] → Hg2+ [extracellular space] + ADP [cytosol] + Phosphate [cytosol] + H+ [cytosol] | several | - | WP_269441570.1 or PY824_RS02280 [WP_014294020.1] or WP_214301982.1 or WP_252535103.1 or WP_265644264.1 | -
rxn05201_c0: Hypoxanthine ion-coupled transport | HYXN [extracellular space] + H+ [extracellular space] ⇌ H+ [cytosol] + HYXN [cytosol] | several | - | PY824_RS02150 [WP_014294002.1] | -
rxn05192_c0: Crotono-betaine ABC transport | crotonobetaine [extracellular space] + H2O [cytosol] + ATP [cytosol] → crotonobetaine [cytosol] + ADP [cytosol] + Phosphate [cytosol] + H+ [cytosol] | several | - | WP_052306977.1 | -
rxn05179_c0: nonpolar-amino-acid-transporting ATPase | L-Isoleucine [extracellular space] + H2O [cytosol] + ATP [cytosol] → ADP [cytosol] + Phosphate [cytosol] + H+ [cytosol] + L-Isoleucine [cytosol] | several | 3.6.3.22 | PY824_RS08850 [WP_014295094.1] or WP_093529055.1 or PY824_RS08835 [WP_014295091.1] or WP_265643979.1 or WP_265643980.1 | -
rxn05223_c0: Biotin ABC transporter | BIOT [extracellular space] + H2O [cytosol] + ATP [cytosol] → ADP [cytosol] + Phosphate [cytosol] + H+ [cytosol] + BIOT [cytosol] | several | - | PY824_RS08255 [WP_014294982.1] or PY824_RS10765 [WP_014295416.1] | -
rxn05197_c0: Uracil permease | Uracil [extracellular space] + H+ [extracellular space] ⇌ H+ [cytosol] + Uracil [cytosol] | several | 2.A.40.-.- | WP_265643773.1 or WP_265643773.1 | -
rxn05155_c0: ATP phosphohydrolase (polar-amino-acid-importing) | L-Glutamine [extracellular space] + H2O [cytosol] + ATP [cytosol] → ADP [cytosol] + Phosphate [cytosol] + L-Glutamine [cytosol] + H+ [cytosol] | several | 3.6.3.21, 7.4.2.1 | PY824_RS07095 [WP_014294820.1] or WP_093528589.1 or WP_093528589.1 or WP_265644092.1 | -
rxn05168_c0: nonpolar-amino-acid-transporting ATPase | L-Valine [extracellular space] + H2O [cytosol] + ATP [cytosol] → ADP [cytosol] + Phosphate [cytosol] + H+ [cytosol] + L-Valine [cytosol] | several | 3.6.3.22 | PY824_RS08850 [WP_014295094.1] or WP_093529055.1 or PY824_RS08835 [WP_014295091.1] or WP_265643979.1 or WP_265643980.1 | -
rxn05206_c0: Potassium uptake | K+ [extracellular space] ⇌ K+ [cytosol] | several | 1.A.1.-.- | PY824_RS01820 [WP_014293923.1] | -
rxn05605_c0: Maltose permease MAL31 | L-Malate [extracellular space] + H+ [extracellular space] ⇌ H+ [cytosol] + L-Malate [cytosol] | several | 2.A.56.-.- | WP_265644173.1 | -
rxn10415_c0: L-cystine transport via ABC system | L-Cystine [extracellular space] + H2O [cytosol] + ATP [cytosol] ⇌ L-Cystine [cytosol] + ADP [cytosol] + Phosphate [cytosol] + H+ [cytosol] | several | 3.A.1.3.- | WP_265644094.1 | -
rxn27362_c0: TRANS-RXN-213.ce | Oxalate [extracellular space] + Formate [cytosol] ⇌ Formate [extracellular space] + Oxalate [cytosol] | several | - | WP_014293810.1 or WP_265644174.1 | -
rxn05319_c0: H2Ot5 | H2O [cytosol] → H2O [extracellular space] | several | - | - | -
rxn05195_c0: ATP phosphohydrolase (ferric-ion-transporting) | fe3 [extracellular space] + H2O [cytosol] + ATP [cytosol] → fe3 [cytosol] + ADP [cytosol] + Phosphate [cytosol] + H+ [cytosol] | several | 3.6.3.30, 7.2.2.e | - | -
rxn05468_c0: O2 transport via diffusion | O2 [extracellular space] ⇌ O2 [cytosol] | several | - | - | -
rxn05467_c0: CO2 transporter via diffusion | CO2 [extracellular space] ⇌ CO2 [cytosol] | several | - | - | -
rxn05514_c0: calcium transport in/out via proton antiporter | Ca2+ [extracellular space] + H+ [cytosol] → Ca2+ [cytosol] + H+ [extracellular space] | several | 2.A.19.-.- | - | -
rxn09689_c0: Transport of 7,8-diaminononanoate, extracellular | 7-8-Diaminononanoate [cytosol] + H+ [cytosol] → H+ [extracellular space] + 7-8-Diaminononanoate [extracellular space] | several | - | - | -
rxn13781_c0: Dephospho-CoA transporter | 2 H+ [extracellular space] + Dephospho-CoA [extracellular space] → 2 H+ [cytosol] + Dephospho-CoA [cytosol] | several | - | - | -
rxn05148_c0: Heme transport via ABC system | H2O [cytosol] + ATP [cytosol] + Heme [extracellular space] → ADP [cytosol] + Phosphate [cytosol] + Heme [cytosol] + H+ [cytosol] | several | - | - | -
rxn09657_c0: Thiamine transporter | H+ [extracellular space] + Thiamin [extracellular space] → H+ [cytosol] + Thiamin [cytosol] | several | - | - | -
rxn09701_c0: Transport of 8-amino-7-oxononanoate, extracellular | H+ [extracellular space] + 8-Amino-7-oxononanoate [extracellular space] → H+ [cytosol] + 8-Amino-7-oxononanoate [cytosol] | several | - | - | -
rxn05543_c0: oligopeptide-transporting ATPase | H2O [cytosol] + ATP [cytosol] + Ala-His [extracellular space] → ADP [cytosol] + Phosphate [cytosol] + H+ [cytosol] + Ala-His [cytosol] | several | 3.6.3.23, 3.A.1.5.- | - | -
rxn07917_c0: 1,2 diacylglycerol transport via flipping (periplasm to cytoplasm, n-C18:0) | 1,2-Diacyl-sn-glycerol dioctadecanoyl [extracellular space] → 1,2-Diacyl-sn-glycerol dioctadecanoyl [cytosol] | several | - | - | -
rxn29260_c0: TRANS-RXNBWI-115525 | H+ [cytosol] + fe3 [extracellular space] → H+ [extracellular space] + fe3 [cytosol] | several | - | - | -
rxn10481_c0: Copper transport via ABC system | Cu2+ [extracellular space] + H2O [cytosol] + ATP [cytosol] → Cu2+ [cytosol] + ADP [cytosol] + Phosphate [cytosol] + H+ [cytosol] | several | - | PY824_RS02280 [WP_014294020.1] or WP_269441570.1 or WP_214301982.1 or WP_265643888.1 or WP_265644264.1 or WP_252535103.1 | -
rxn05528_c0: Copper-transporting ATPase | H2O [cytosol] + ATP [cytosol] + Cu2+ [cytosol] → ADP [cytosol] + Phosphate [cytosol] + Cu2+ [extracellular space] + H+ [cytosol] | several | 3.6.3.-, 3.6.3.4, 3.A.3.-.- | PY824_RS02280 [WP_014294020.1] or WP_269441570.1 or WP_214301982.1 or WP_265643888.1 or WP_265644264.1 or WP_252535103.1 | -
rxn08153_c0: arginine/ornithine antiporter (periplasm) | L-Arginine [extracellular space] + Ornithine [cytosol] ⇌ Ornithine [extracellular space] + L-Arginine [cytosol] | several | - | WP_000181737.1 or PY824_RS10780 [WP_014295420.1] | -
rxn08154_c0: L-arginine transport out via proton antiport (cytoplasm to periplasm) | L-Arginine [cytosol] + H+ [extracellular space] → L-Arginine [extracellular space] + H+ [cytosol] | several | - | - | -
rxn08234_c0: chloride (Cl-1) transport via diffusion (extracellular to periplasm) | Cl- [cytosol] ⇌ Cl- [extracellular space] | several | - | PY824_RS04770 [WP_014294405.1] or PY824_RS04765 [WP_014294404.1] or PY824_RS04770 [WP_014294405.1] or PY824_RS04765 [WP_014294404.1] | -
rxn08233_c0: Chloride/proton antiport | H+ [cytosol] + 2 Cl- [extracellular space] ⇌ H+ [extracellular space] + 2 Cl- [cytosol] | several | - | PY824_RS06040 [WP_014294634.1] | -
rxn05616_c0: magnesium transport in/out via permease (no H+) | Mg [cytosol] ⇌ Mg [extracellular space] | several | 1.A.35.-.- | WP_269441529.1 or WP_265644059.1 or PY824_RS10670 [WP_014295395.1] | -
rxn08924_c0: Mg2+-importing ATPase | H2O [cytosol] + ATP [cytosol] + Mg [extracellular space] → ADP [cytosol] + Phosphate [cytosol] + H+ [cytosol] + Mg [cytosol] | several | 3.6.3.2, 7.2.2.m | - | -
rxn08921_c0: magnesium (Mg+2) transport in/out via proton antiport (periplasm) | 2 H+ [cytosol] + Mg [extracellular space] → 2 H+ [extracellular space] + Mg [cytosol] | several | - | - | -